Pathway: Biosynthesis of secondary metabolites - Spiroplasma sabaudiense
KEGG pathway ssab01110
Organism: Spiroplasma sabaudiense (Prokaryotes > Bacteria > Mycoplasmatota > Spiroplasma)
Derived from the reference map by orthology, which does not show that the pathway is active here.
Only part of this genome's gene assignments is listed here.
Class: Pathway map

## C5 isoprenoid biosynthesis, non-mevalonate pathway (module M00096, partly present)
Step 1: D-Glyceraldehyde 3-phosphate + Pyruvate <=> 1-Deoxy-D-xylulose 5-phosphate. Pyruvate + D-Glyceraldehyde 3-phosphate <=> 1-Deoxy-D-xylulose 5-phosphate + CO2 (R05636, EC 2.2.1.7). Catalysed by 1-deoxy-D-xylulose-5-phosphate synthase: dxs (SSABA_v1c04890).
Step 2: 1-Deoxy-D-xylulose 5-phosphate <=> 2-C-Methyl-D-erythritol 4-phosphate. 2-C-Methyl-D-erythritol 4-phosphate + NADP+ <=> 1-Deoxy-D-xylulose 5-phosphate + NADPH + H+ (R05688, EC 1.1.1.267). Catalysed by 1-deoxy-D-xylulose-5-phosphate reductoisomerase: dxr (SSABA_v1c05780).
Step 3: 2-C-Methyl-D-erythritol 4-phosphate <=> 4-(Cytidine 5'-diphospho)-2-C-methyl-D-erythritol. 2-C-Methyl-D-erythritol 4-phosphate + CTP <=> 4-(Cytidine 5'-diphospho)-2-C-methyl-D-erythritol + Diphosphate (R05633, EC 2.7.7.60). Catalysed by 2-C-methyl-D-erythritol 4-phosphate cytidylyltransferase: ispD (SSABA_v1c00200).
Step 4: 4-(Cytidine 5'-diphospho)-2-C-methyl-D-erythritol <=> 2-Phospho-4-(cytidine 5'-diphospho)-2-C-methyl-D-erythritol. 4-(Cytidine 5'-diphospho)-2-C-methyl-D-erythritol + ATP <=> 2-Phospho-4-(cytidine 5'-diphospho)-2-C-methyl-D-erythritol + ADP (R05634, EC 2.7.1.148). Catalysed by 4-diphosphocytidyl-2-C-methyl-D-erythritol kinase: ispE (SSABA_v1c09180).
Step 5: 2-Phospho-4-(cytidine 5'-diphospho)-2-C-methyl-D-erythritol <=> 2-C-Methyl-D-erythritol 2,4-cyclodiphosphate. 2-Phospho-4-(cytidine 5'-diphospho)-2-C-methyl-D-erythritol <=> 2-C-Methyl-D-erythritol 2,4-cyclodiphosphate + CMP (R05637, EC 4.6.1.12). Catalysed by 2-C-methyl-D-erythritol 2,4-cyclodiphosphate synthase: ispF (SSABA_v1c08260).
Step 6: 2-C-Methyl-D-erythritol 2,4-cyclodiphosphate <=> 1-Hydroxy-2-methyl-2-butenyl 4-diphosphate. 2-C-Methyl-D-erythritol 2,4-cyclodiphosphate + 2 Reduced ferredoxin <=> 1-Hydroxy-2-methyl-2-butenyl 4-diphosphate + H2O + 2 Oxidized ferredoxin (R08689, EC 1.17.7.1). Catalysed by (E)-4-hydroxy-3-methylbut-2-enyl-diphosphate synthase: ispG (SSABA_v1c02290). Alternatively: 1-Hydroxy-2-methyl-2-butenyl 4-diphosphate + H2O + Oxidized flavodoxin <=> 2-C-Methyl-D-erythritol 2,4-cyclodiphosphate + Reduced flavodoxin (R10859, EC 1.17.7.3). Catalysed by (E)-4-hydroxy-3-methylbut-2-enyl-diphosphate synthase: ispG.
Step 7: 1-Hydroxy-2-methyl-2-butenyl 4-diphosphate <=> Isopentenyl diphosphate. 1-Hydroxy-2-methyl-2-butenyl 4-diphosphate + 2 Reduced ferredoxin + 2 H+ <=> Isopentenyl diphosphate + 2 Oxidized ferredoxin + H2O (R05884, EC 1.17.7.4). Catalysed by 4-hydroxy-3-methylbut-2-en-1-yl diphosphate reductase: ispH (SSABA_v1c03260).
Step 8: Isopentenyl diphosphate <=> Dimethylallyl diphosphate. Reaction R01123.

## Further reactions
  Glycine <=> L-Serine. 5,10-Methylenetetrahydrofolate + Glycine + H2O <=> Tetrahydrofolate + L-Serine (R00945, EC 2.1.2.1). Catalysed by glycine hydroxymethyltransferase: glyA (SSABA_v1c00450).
  Glycine <=> Ammonia. Glycine + Tetrahydrofolate + NAD+ <=> 5,10-Methylenetetrahydrofolate + Ammonia + CO2 + NADH + H+ (R01221, EC 1.4.1.27). Catalysed by dihydrolipoyl dehydrogenase: pdhD (SSABA_v1c02460).
  5-Amino-6-(5'-phospho-D-ribitylamino)uracil <=> 5-Amino-6-(1-D-ribitylamino)uracil. 5-Amino-6-(5'-phospho-D-ribitylamino)uracil + H2O <=> 5-Amino-6-(1-D-ribitylamino)uracil + Orthophosphate (R07280, EC 3.1.3.104). Catalysed by 5-amino-6-(5-phospho-D-ribitylamino)uracil phosphatase: yitU (SSABA_v1c02010).
  Riboflavin <=> FMN. ATP + Riboflavin <=> ADP + FMN (R00549, EC 2.7.1.26). Catalysed by riboflavin kinase / FMN adenylyltransferase: ribC_ribF (SSABA_v1c04960), ribC (SSABA_v1c05640).
  FMN <=> FAD. ATP + FMN <=> Diphosphate + FAD (R00161, EC 2.7.7.2). Catalysed by riboflavin kinase / FMN adenylyltransferase: ribC_ribF, ribC.
  D-Fructose 6-phosphate <=> D-Mannose 6-phosphate. D-Mannose 6-phosphate <=> D-Fructose 6-phosphate (R00772, EC 5.3.1.8). Catalysed by mannose-6-phosphate isomerase: manA (SSABA_v1c00880).
  L-Methionine <=> S-Adenosyl-L-methionine. Orthophosphate + Diphosphate + S-Adenosyl-L-methionine <=> ATP + L-Methionine + H2O (R00177, EC 2.5.1.6). Catalysed by S-adenosylmethionine synthetase: metK (SSABA_v1c06410).
  Carbamoyl phosphate <=> L-Citrulline. Carbamoyl phosphate + L-Ornithine <=> Orthophosphate + L-Citrulline (R01398, EC 2.1.3.3). Catalysed by ornithine carbamoyltransferase: arcB (SSABA_v1c05160).
  L-Ornithine <=> D-Ornithine (R00672, EC 5.1.1.12). Catalysed by ornithine racemase: SSABA_v1c01140.
  trans,trans-Farnesyl diphosphate <=> di-trans,poly-cis-Undecaprenyl diphosphate. trans,trans-Farnesyl diphosphate + 8 Isopentenyl diphosphate <=> di-trans,poly-cis-Undecaprenyl diphosphate + 8 Diphosphate (R06447, EC 2.5.1.31). Catalysed by undecaprenyl diphosphate synthase: uppS (SSABA_v1c05800).
  Pyruvate <=> Phosphoenolpyruvate. ATP + Pyruvate <=> ADP + Phosphoenolpyruvate (R00200, EC 2.7.1.40). Catalysed by pyruvate kinase: pyk1 (SSABA_v1c01500), pyk2 (SSABA_v1c01530).
  Pyruvate <=> Acetyl-CoA. Pyruvate + CoA + NAD+ <=> Acetyl-CoA + CO2 + NADH + H+ (R00209, EC 1.2.1.104). Catalysed by pyruvate dehydrogenase E1 component subunit alpha: pdhA (SSABA_v1c02430); pyruvate dehydrogenase E1 component subunit beta: pdhB (SSABA_v1c02440); dihydrolipoyl dehydrogenase: pdhD; pyruvate dehydrogenase E2 component (dihydrolipoyllysine-residue acetyltransferase): pdhC (SSABA_v1c02450).
  Dimethylallyl diphosphate <=> tRNA containing 6-isopentenyladenosine. Dimethylallyl diphosphate + tRNA adenine <=> Diphosphate + tRNA containing 6-isopentenyladenosine (R01122, EC 2.5.1.75). Catalysed by tRNA dimethylallyltransferase: miaA (SSABA_v1c05580).
  Dimethylallyl diphosphate <=> 1-Hydroxy-2-methyl-2-butenyl 4-diphosphate. Dimethylallyl diphosphate + 2 Oxidized ferredoxin + H2O <=> 1-Hydroxy-2-methyl-2-butenyl 4-diphosphate + 2 Reduced ferredoxin + 2 H+ (R08210, EC 1.17.7.4). Catalysed by 4-hydroxy-3-methylbut-2-en-1-yl diphosphate reductase: ispH.
  2-Oxoglutarate <=> Succinyl-CoA. 2-Oxoglutarate + CoA + NAD+ <=> Succinyl-CoA + CO2 + NADH + H+ (R08549, EC 1.2.1.105). Catalysed by dihydrolipoyl dehydrogenase: pdhD.
  3-Phospho-D-glycerate <=> 3-Phospho-D-glyceroyl phosphate. ATP + 3-Phospho-D-glycerate <=> ADP + 3-Phospho-D-glyceroyl phosphate (R01512, EC 2.7.2.3). Catalysed by phosphoglycerate kinase: pgk (SSABA_v1c06810).
  2-Phospho-D-glycerate <=> Phosphoenolpyruvate. 2-Phospho-D-glycerate <=> Phosphoenolpyruvate + H2O (R00658, EC 4.2.1.11). Catalysed by enolase 1/2/3: eno (SSABA_v1c01450).
  2-Phospho-D-glycerate <=> 3-Phospho-D-glycerate (R01518, EC 5.4.2.12). Catalysed by 2,3-bisphosphoglycerate-independent phosphoglycerate mutase: pgm (SSABA_v1c01270).
  Ammonia <=> Carbamoyl phosphate. ATP + Ammonia + HCO3- <=> ADP + Carbamoyl phosphate + H2O (R00150, EC 2.7.2.2). Catalysed by carbamate kinase: arcC (SSABA_v1c05140).
  L-Proline <=> (S)-1-Pyrroline-5-carboxylate. L-Proline + NAD+ <=> (S)-1-Pyrroline-5-carboxylate + NADH + H+ (R01248, EC 1.5.1.2). Catalysed by pyrroline-5-carboxylate reductase: SSABA_v1c07660.
  L-Proline <=> (S)-1-Pyrroline-5-carboxylate. L-Proline + NADP+ <=> (S)-1-Pyrroline-5-carboxylate + NADPH + H+ (R01251, EC 1.5.1.2). Catalysed by pyrroline-5-carboxylate reductase: SSABA_v1c07660.
  Phosphatidate <=> CDP-diacylglycerol. CTP + Phosphatidate <=> Diphosphate + CDP-diacylglycerol (R01799, EC 2.7.7.41). Catalysed by phosphatidate cytidylyltransferase: cdsA (SSABA_v1c05790).
  Phosphatidate <=> 1-Acyl-sn-glycerol 3-phosphate. Phosphatidate + CoA <=> 1-Acyl-sn-glycerol 3-phosphate + Acyl-CoA (R02241, EC 2.3.1.51). Catalysed by 1-acyl-sn-glycerol-3-phosphate acyltransferase: plsC (SSABA_v1c05850).
  sn-Glycerol 3-phosphate <=> Glycerone phosphate. sn-Glycerol 3-phosphate + NAD+ <=> Glycerone phosphate + NADH + H+ (R00842, EC 1.1.1.94). Catalysed by glycerol-3-phosphate dehydrogenase (NAD(P)+): gpsA (SSABA_v1c02540).
  sn-Glycerol 3-phosphate <=> Glycerone phosphate. sn-Glycerol 3-phosphate + NADP+ <=> Glycerone phosphate + NADPH + H+ (R00844, EC 1.1.1.94). Catalysed by glycerol-3-phosphate dehydrogenase (NAD(P)+): gpsA.
  sn-Glycerol 3-phosphate <=> 1-Acyl-sn-glycerol 3-phosphate. Acyl phosphate + sn-Glycerol 3-phosphate <=> 1-Acyl-sn-glycerol 3-phosphate + Orthophosphate (R12241, EC 2.3.1.275). Catalysed by acyl phosphate:glycerol-3-phosphate acyltransferase: plsY (SSABA_v1c05010).
  D-Ribulose 5-phosphate <=> D-Xylulose 5-phosphate (R01529, EC 5.1.3.1). Catalysed by ribulose-phosphate 3-epimerase: rpe (SSABA_v1c06580).
  D-Fructose 6-phosphate <=> D-Fructose 1,6-bisphosphate. ATP + D-Fructose 6-phosphate <=> ADP + D-Fructose 1,6-bisphosphate (R00756, EC 2.7.1.11). Catalysed by 6-phosphofructokinase 1: pfkA (SSABA_v1c01490).
  D-Fructose 1,6-bisphosphate <=> Glycerone phosphate + D-Glyceraldehyde 3-phosphate (R01068, EC 4.1.2.13). Catalysed by fructose-bisphosphate aldolase, class II: fbaA (SSABA_v1c08210).
  D-Glyceraldehyde 3-phosphate <=> Glycerone phosphate (R01015, EC 5.3.1.1). Catalysed by triosephosphate isomerase (TIM): tpiA (SSABA_v1c01250).
  D-Glyceraldehyde 3-phosphate <=> 3-Phospho-D-glyceroyl phosphate. D-Glyceraldehyde 3-phosphate + Orthophosphate + NAD+ <=> 3-Phospho-D-glyceroyl phosphate + NADH + H+ (R01061, EC 1.2.1.12). Catalysed by glyceraldehyde 3-phosphate dehydrogenase (phosphorylating): gap (SSABA_v1c06820).
  D-Glyceraldehyde 3-phosphate + D-Fructose 6-phosphate <=> D-Erythrose 4-phosphate + D-Xylulose 5-phosphate. D-Fructose 6-phosphate + D-Glyceraldehyde 3-phosphate <=> D-Erythrose 4-phosphate + D-Xylulose 5-phosphate (R01067, EC 2.2.1.1). Catalysed by transketolase: tkt (SSABA_v1c05030).
  D-Glyceraldehyde 3-phosphate + Sedoheptulose 7-phosphate <=> D-Xylulose 5-phosphate + D-Ribose 5-phosphate. Sedoheptulose 7-phosphate + D-Glyceraldehyde 3-phosphate <=> D-Ribose 5-phosphate + D-Xylulose 5-phosphate (R01641, EC 2.2.1.1). Catalysed by transketolase: tkt.
  D-Ribose 5-phosphate <=> 5-Phospho-alpha-D-ribose 1-diphosphate. ATP + D-Ribose 5-phosphate <=> AMP + 5-Phospho-alpha-D-ribose 1-diphosphate (R01049, EC 2.7.6.1). Catalysed by ribose-phosphate pyrophosphokinase: prs (SSABA_v1c08390).
  D-Ribose 5-phosphate <=> D-Ribulose 5-phosphate (R01056, EC 5.3.1.6). Catalysed by ribose 5-phosphate isomerase B: rpiB (SSABA_v1c00440).
  2-Oxoadipate <=> Glutaryl-CoA. 2-Oxoadipate + CoA + NAD+ <=> Glutaryl-CoA + CO2 + NADH + H+ (R01933, EC 1.2.1.-). Catalysed by dihydrolipoyl dehydrogenase: pdhD.
  L-Arginine <=> L-Citrulline. L-Arginine + H2O <=> L-Citrulline + Ammonia (R00552, EC 3.5.3.6). Catalysed by arginine deiminase: arcA (SSABA_v1c05170).
  D-Glucose 1-phosphate <=> alpha-D-Glucose 6-phosphate (R00959, EC 5.4.2.2). Catalysed by phosphoglucomutase: manB (SSABA_v1c02730).
  alpha-D-Glucose 6-phosphate <=> beta-D-Glucose 6-phosphate (R02739, EC 5.3.1.9). Catalysed by glucose-6-phosphate isomerase: pgi (SSABA_v1c06250).
  alpha-D-Glucose 6-phosphate <=> beta-D-Fructose 6-phosphate (R02740, EC 5.3.1.9). Catalysed by glucose-6-phosphate isomerase: pgi.
  alpha-D-Glucose 6-phosphate <=> D-Fructose 6-phosphate (R13199, EC 5.3.1.9). Catalysed by glucose-6-phosphate isomerase: pgi.
  D-Glucose 1-phosphate <=> D-Glucose 6-phosphate (R08639, EC 5.4.2.2). Catalysed by phosphoglucomutase: manB.
  D-Glucose 6-phosphate <=> D-Glucose. ATP + D-Glucose <=> ADP + D-Glucose 6-phosphate (R00299, EC 2.7.1.2). Catalysed by glucokinase: glk (SSABA_v1c05050).
  D-Glucose 6-phosphate <=> D-Fructose 6-phosphate (R00771, EC 5.3.1.9). Catalysed by glucose-6-phosphate isomerase: pgi.
  Aminofructose 6-phosphate <=> Iminoerythrose 4-phosphate. Aminofructose 6-phosphate + D-Ribose 5-phosphate <=> Iminoerythrose 4-phosphate + Sedoheptulose 7-phosphate (R06590, EC 2.2.1.1). Catalysed by transketolase: tkt.
  AMP <=> ADP. ATP + AMP <=> 2 ADP (R00127, EC 2.7.4.3). Catalysed by adenylate kinase: adk (SSABA_v1c07370).
  IMP <=> Xanthosine 5'-phosphate. IMP + NAD+ + H2O <=> Xanthosine 5'-phosphate + NADH + H+ (R01130, EC 1.1.1.205). Catalysed by IMP dehydrogenase: guaB (SSABA_v1c02320).
  Xanthosine 5'-phosphate <=> Xanthine. Xanthosine 5'-phosphate + Diphosphate <=> Xanthine + 5-Phospho-alpha-D-ribose 1-diphosphate (R02142, EC 2.4.2.8). Catalysed by hypoxanthine phosphoribosyltransferase: hprT1 (SSABA_v1c01480), hprT2 (SSABA_v1c08350).
  Xanthosine <=> Xanthine. Xanthosine + Orthophosphate <=> Xanthine + alpha-D-Ribose 1-phosphate (R02297, EC 2.4.2.1). Catalysed by purine-nucleoside phosphorylase: deoD (SSABA_v1c00850).
  L-Asparagine <=> L-Aspartate. ATP + L-Aspartate + Ammonia <=> AMP + Diphosphate + L-Asparagine (R00483, EC 6.3.1.1). Catalysed by aspartate--ammonia ligase: asnA (SSABA_v1c00190).
  (S)-Lactate <=> Pyruvate. (S)-Lactate + NAD+ <=> Pyruvate + NADH + H+ (R00703, EC 1.1.1.27). Catalysed by L-lactate dehydrogenase: ldh1 (SSABA_v1c09310), ldh2 (SSABA_v1c09320).
  beta-D-Glucose <=> beta-D-Glucose 6-phosphate. ATP + beta-D-Glucose <=> ADP + beta-D-Glucose 6-phosphate (R01600, EC 2.7.1.2). Catalysed by glucokinase: glk.
  Apo-[acyl-carrier protein] <=> Acyl-carrier protein. CoA + Apo-[acyl-carrier protein] <=> Adenosine 3',5'-bisphosphate + Acyl-carrier protein (R01625, EC 2.7.8.7). Catalysed by holo-[acyl-carrier protein] synthase: acpS (SSABA_v1c05880).
  alpha-D-Glucose <=> alpha-D-Glucose 6-phosphate. ATP + alpha-D-Glucose <=> ADP + alpha-D-Glucose 6-phosphate (R01786, EC 2.7.1.2). Catalysed by glucokinase: glk.
  1-(5'-Phosphoribosyl)-5-amino-4-(N-succinocarboxamide)-imidazole <=> 1-(5'-Phosphoribosyl)-5-amino-4-imidazolecarboxamide. 1-(5'-Phosphoribosyl)-5-amino-4-(N-succinocarboxamide)-imidazole <=> Fumarate + 1-(5'-Phosphoribosyl)-5-amino-4-imidazolecarboxamide (R04559, EC 4.3.2.2). Catalysed by adenylosuccinate lyase: purB (SSABA_v1c08360).
  Enzyme N6-(dihydrolipoyl)lysine + NAD+ <=> Enzyme N6-(lipoyl)lysine + NADH + H+ (R07618, EC 1.8.1.4). Catalysed by dihydrolipoyl dehydrogenase: pdhD.
  Sinigrin-6-phosphate + H2O <=> Allyl isothiocyanate + Sulfate + D-Glucose 6-phosphate (R13792, EC 3.2.1.86). Catalysed by 6-phospho-beta-glucosidase: bgl1 (SSABA_v1c01160), bglC (SSABA_v1c01680), bgl2 (SSABA_v1c03810), bgl3 (SSABA_v1c04010).

## Other genes on the map
  plsX (SSABA_v1c06530): glycerol-3-phosphate acyltransferase PlsX [K03621; EC 2.3.1.274]

## Related pathways
  Glycolysis / Gluconeogenesis; Citrate cycle (TCA cycle); Pentose phosphate pathway; Arginine biosynthesis; Purine metabolism; Alanine, aspartate and glutamate metabolism; Glycine, serine and threonine metabolism; Cysteine and methionine metabolism; Valine, leucine and isoleucine degradation; Cyanoamino acid metabolism; Starch and sucrose metabolism; Streptomycin biosynthesis; Glycerophospholipid metabolism; Glyoxylate and dicarboxylate metabolism; Riboflavin metabolism; Pantothenate and CoA biosynthesis; Porphyrin metabolism; Terpenoid backbone biosynthesis
